SRR9275246.asm1 (Gibbons-Lab/2021_microbiome_course_data): Inositol phosphate metabolism
Organism: an organism or community that the file does not name
3 reactions and 1 gene.
The model file names no subsystems; reactions are grouped by the subsystem or pathway that their identifiers have in BiGG, VMH, KEGG or MetaCyc, so a group may be only a fragment of its pathway.

1. Myo Inositol 1 phosphate synthase, EC 5.5.1.4
   D-Glucose 6-phosphate => 1D-myo-Inositol 1-phosphate  (cytosol)

2. 1D-myo-inositol-3-phosphate lyase (isomerizing), EC 5.5.1.4
   D-Glucose 6-phosphate <=> 1D-myo-Inositol 3-phosphate  (cytosol)

3. 1D-myo-Inositol 3-phosphate phosphohydrolase, EC 3.1.3.25
   H2O + 1D-myo-Inositol 3-phosphate => Myo-Inositol + Phosphate  (cytosol)
   Genes: k141_30_248